thiamine diphosphate biosynthesis III (Staphylococcus) in an organism or community that the file does not name
Subsystem of L_lactis_310 (DriesClose/Validation-PaRMMoSaHN), a genome-scale metabolic model of an organism or community that the file does not name. It holds 4 reactions and 1 gene.

- ATP + Thiamin → H+ + TPP + AMP in the cytosol. ATP:thiamine diphosphotransferase (EC 2.7.6.2), no gene assigned.
- TPP + ATP → ADP + Thiamin triphosphate in the cytosol. ATP:thiamine-diphosphate phosphotransferase (EC 2.7.6.2), no gene assigned.
- 4-Methyl-5--2-phosphoethyl-thiazole + 4-Amino-2-methyl-5-diphosphomethylpyrimidine → PPi + Thiamine phosphate in the cytosol. 2-methyl-4-amino-5-hydroxymethylpyrimidine-diphosphate:4-methyl-5-(2-phosphoethyl)-thiazole 2-methyl-4-aminopyridine-5-methenyltransferase (EC 2.5.1.3), encoded by MAHDIM_07205.
- H+ + 4-Amino-2-methyl-5-diphosphomethylpyrimidine + 2-(2-Carboxy-4-methylthiazol-5-yl)ethyl phosphate → PPi + CO2 + Thiamine phosphate in the cytosol. thiamine-phosphate diphosphorylase (EC 2.5.1.3), encoded by MAHDIM_07205.